One subsystem of AGORA 1.03 Streptococcus constellatus subsp. pharyngis SK1060, a genome-scale metabolic model of Streptococcus constellatus subsp. pharyngis SK1060: 4 reactions and 5 genes.

1. Alanyl Aminopeptidase (Cys-Gly), EC 3.4.11.1, 3.4.11.2, 3.4.11.23
   L-cysteinylglycine + H2O -> L-cysteine + Glycine  (cytosol)
   Genes: ((g.23362.CDS.887)) or ((g.23362.CDS.2059))

2. Gamma-Glutamylcysteine Synthetase, EC 6.3.2.2
   ATP + L-cysteine + L-glutamate(1-) -> ADP + gamma-L-Glutamyl-L-cysteine + H+ + phosphate  (cytosol)
   Genes: g.23362.CDS.2385 or g.23362.CDS.2193

3. Glutathione Synthetase, EC 6.3.2.3
   ATP + gamma-L-Glutamyl-L-cysteine + Glycine -> ADP + Reduced glutathione + H+ + phosphate  (cytosol)
   Genes: g.23362.CDS.2193 or g.23362.CDS.2385

4. glutathione disulfide reductase
   2 Reduced glutathione + NADP+ <-> Oxidized glutathione + H+ + NADPH  (cytosol)
   Genes: g.23362.CDS.331

Genes: g.23362.CDS.887, g.23362.CDS.2059, g.23362.CDS.2385, g.23362.CDS.2193, g.23362.CDS.331

Subsystem: Glutathione metabolism